Path2Models BMID000000140642: Naphthalene degradation
Organism: Rothia dentocariosa (strain ATCC 17931 / CDC X599 / XDIA)
2 reactions and 1 gene.
The model assigns no subsystems; reactions are grouped by the KEGG pathway of their KEGG reaction, so a group may be only a fragment of its pathway. Arrows are two-way because the pipeline did not curate directions.

1. 1-hydroxymethylnaphthalene:NAD+ oxidoreductase (MNXR16994_i), EC 1.1.1.1
   H(+) + NADH(2-) + 1-naphthaldehyde <=> (1-naphthyl)methanol + NAD(+)  (intracellular)
   Genes: adhP [HMPREF0733_11029]

2. (2-naphthyl)methanol:NAD+ oxidoreductase (MNXR12173_i), EC 1.1.1.1, 1.1.1.90
   H(+) + NADH(2-) + 2-naphthaldehyde <=> (2-naphthyl)methanol + NAD(+)  (intracellular)
   Genes: adhP [HMPREF0733_11029]